Glyoxylate and dicarboxylate metabolism - Pectobacterium atrosepticum SCRI1043
KEGG pathway eca00630
Organism: Pectobacterium atrosepticum SCRI1043 (Prokaryotes > Bacteria > Enterobacteria > Pectobacterium)
The steps and any description are KEGG's general ones. This genome's genes are matched to them by orthology.
Class: Metabolism > Carbohydrate metabolism

[Glyoxylate cycle (module M00012, complete in this genome)]
1) Acetyl-CoA + Oxaloacetate <=> Citrate. Citrate + CoA <=> Acetyl-CoA + H2O + Oxaloacetate (R00351, EC 2.3.3.1). Catalysed by citrate synthase: ECA4121, gltA (ECA1356).
2) Citrate <=> cis-Aconitate. Citrate <=> cis-Aconitate + H2O (R01325, EC 4.2.1.3). Catalysed by aconitate hydratase: acnA (ECA1941); aconitate hydratase 2 / 2-methylisocitrate dehydratase: acnB (ECA3778).
3) cis-Aconitate <=> Isocitrate. Isocitrate <=> cis-Aconitate + H2O (R01900, EC 4.2.1.3). Catalysed by aconitate hydratase: acnA; aconitate hydratase 2 / 2-methylisocitrate dehydratase: acnB.
4) Isocitrate => Glyoxylate. Isocitrate <=> Succinate + Glyoxylate (R00479, EC 4.1.3.1). Catalysed by isocitrate/methylisocitrate lyase: aceA (ECA3990).
5) Acetyl-CoA + Glyoxylate <=> (S)-Malate. (S)-Malate + CoA <=> Acetyl-CoA + H2O + Glyoxylate (R00472, EC 2.3.3.9). Catalysed by malate synthase: aceB (ECA3991).
6) (S)-Malate <=> Oxaloacetate. (S)-Malate + NAD+ <=> Oxaloacetate + NADH + H+ (R00342, EC 1.1.1.37). Catalysed by malate dehydrogenase: mdh (ECA0685).

[Further reactions]
Acetyl-CoA => Acetoacetyl-CoA. 2 Acetyl-CoA <=> CoA + Acetoacetyl-CoA (R00238, EC 2.3.1.9). Catalysed by acetyl-CoA C-acetyltransferase: atoB (ECA1282).
Crotonoyl-CoA => (2S)-Ethylmalonyl-CoA. (2S)-Ethylmalonyl-CoA + NADP+ <=> Crotonoyl-CoA + CO2 + NADPH + H+ (R09291, EC 1.3.1.85). Catalysed by crotonyl-CoA carboxylase/reductase: cfa8B (ECA0600).
2-Phosphoglycolate => Glycolate. 2-Phosphoglycolate + H2O <=> Glycolate + Orthophosphate (R01334, EC 3.1.3.18). Catalysed by phosphoglycolate phosphatase: gph (ECA4088).
Hydrogen peroxide => Oxygen. 2 Hydrogen peroxide <=> Oxygen + 2 H2O (R00009, EC 1.11.1.6). Catalysed by catalase: katA (ECA1216).
Glycine => L-Serine. 5,10-Methylenetetrahydrofolate + Glycine + H2O <=> Tetrahydrofolate + L-Serine (R00945, EC 2.1.2.1). Catalysed by glycine hydroxymethyltransferase: glyA (ECA3250), ECA4046.
Hydroxypyruvate => D-Glycerate. D-Glycerate + NAD+ <=> Hydroxypyruvate + NADH + H+ (R01388, EC 1.1.1.29, 1.1.1.81). Catalysed by glycerate dehydrogenase: hprA (ECA2721); glyoxylate/hydroxypyruvate/2-ketogluconate reductase: tkrA (ECA0078).
Hydroxypyruvate => D-Glycerate. D-Glycerate + NADP+ <=> Hydroxypyruvate + NADPH + H+ (R01392, EC 1.1.1.79, 1.1.1.81). Catalysed by glyoxylate/hydroxypyruvate/2-ketogluconate reductase: tkrA.
Glycine => Ammonia. Glycine + Tetrahydrofolate + NAD+ <=> 5,10-Methylenetetrahydrofolate + Ammonia + CO2 + NADH + H+ (R01221, EC 1.4.1.27). Catalysed by glycine cleavage system P protein (glycine dehydrogenase): gcvP (ECA0745); dihydrolipoyl dehydrogenase: lpdA (ECA3787); glycine cleavage system T protein (aminomethyltransferase): gcvT (ECA0743); glycine cleavage system H protein: gcvH (ECA0744).
Glycolaldehyde <=> Glycolate. Glycolaldehyde + NAD+ + H2O <=> Glycolate + NADH + H+ (R01333, EC 1.2.1.21). Catalysed by lactaldehyde dehydrogenase / glycolaldehyde dehydrogenase: aldA (ECA0118).
Glycolate <=> Glyoxylate. Glycolate + NADP+ <=> Glyoxylate + NADPH + H+ (R00465, EC 1.1.1.79). Catalysed by glyoxylate/hydroxypyruvate/2-ketogluconate reductase: tkrA.
Glycolate <=> Glyoxylate. Glycolate + NAD+ <=> Glyoxylate + NADH + H+ (R00717, EC 1.1.1.29). Catalysed by glycerate dehydrogenase: hprA.
L-Glutamate => L-Glutamine. ATP + L-Glutamate + Ammonia <=> ADP + Orthophosphate + L-Glutamine (R00253, EC 6.3.1.2). Catalysed by glutamine synthetase: glnA (ECA0029).
D-Glycerate <=> 2-Hydroxy-3-oxopropanoate. D-Glycerate + NAD+ <=> 2-Hydroxy-3-oxopropanoate + NADH + H+ (R01745, EC 1.1.1.60). Catalysed by 2-hydroxy-3-oxopropionate reductase: garR (ECA3573).
D-Glycerate <=> 2-Hydroxy-3-oxopropanoate. D-Glycerate + NADP+ <=> 2-Hydroxy-3-oxopropanoate + NADPH + H+ (R01747, EC 1.1.1.60). Catalysed by 2-hydroxy-3-oxopropionate reductase: garR.
D-Glycerate => 2-Phospho-D-glycerate. D-Glycerate + ATP <=> 2-Phospho-D-glycerate + ADP (R08572, EC 2.7.1.165). Catalysed by glycerate 2-kinase: garK (ECA3572).
4-Hydroxy-2-oxoglutarate <=> Pyruvate + Glyoxylate (R00470, EC 4.1.3.42). Catalysed by 2-dehydro-3-deoxyphosphogluconate aldolase / (4S)-4-hydroxy-2-oxoglutarate aldolase: eda (ECA2478).
N-Formylderivatives => Formate. 10-Formyltetrahydrofolate + H2O <=> Formate + Tetrahydrofolate (R00944, EC 3.5.1.10). Catalysed by formyltetrahydrofolate deformylase: purU (ECA2333).
Ethylene glycol <=> Glycolaldehyde. Ethylene glycol + NAD+ <=> Glycolaldehyde + NADH + H+ (R01781, EC 1.1.1.77). Catalysed by lactaldehyde reductase: fucO (ECA0742).

[Modules complete in this genome]
Glyoxylate cycle (M00012)
Glycine cleavage system (M00621)
